Chlorocyclohexane and chlorobenzene degradation in Neisseria weaveri
Subsystem of 28091.9 (emmamglass/PATHGENN), a genome-scale metabolic model of Neisseria weaveri. It holds 7 reactions and 3 genes.
The model file names no subsystems; reactions are grouped by the subsystem or pathway that their identifiers have in BiGG, VMH, KEGG or MetaCyc, so a group may be only a fragment of its pathway.
The model names genes by KEGG entries, such as xba:C7S18_18470. These are probably homologs, not this organism's own genes.

1. 4-carboxymethylenebut-2-en-4-olide lactonohydrolase (rxn38509_c), EC 3.1.1.45
   trans-4-Carboxymethylenebut-2-en-4-olide + H2O <=> Maleylacetate + H+  (cytosol)
   Genes: xba:C7S18_18470

2. 4-Carboxymethylenebut-2-en-4-olide lactonohydrolase (rxn38059_c), EC 3.1.1.45
   4-Carboxymethylenebut-2-en-4-olide + H2O <=> H+ + Maleylacetate  (cytosol)
   Genes: xba:C7S18_18470

3. 4-carboxymethylenebut-2-en-4-olide lactonohydrolase (rxn04650_c), EC 3.1.1.45
   2,5-Dichloro-carboxymethylenebut-2-en-4-olide + H2O => 2,5-Dichloro-4-oxohex-2-enedioate + H+  (cytosol)
   Genes: xba:C7S18_18470

4. 2,3,5-trichlorodienelactone lactonohydrolase (rxn15998_c), EC 3.1.1.45
   2,3,5-Trichlorodienelactone + H2O => 2,3,5-Trichloromaleylacetate + H+  (cytosol)
   Genes: xba:C7S18_18470

5. Protoanemonin lactonohydrolase (rxn03800_c), EC 3.1.1.45
   Protoanemonin + H2O <=> cis-Acetylacrylate + H+  (cytosol)
   Genes: xba:C7S18_18470

6. Chloroacetic acid halidohydrolase (rxn03599_c), EC 3.8.1.2, 3.8.1.3
   H2O + Chloroacetic acid <=> H+ + Cl- + Glycolate  (cytosol)
   Genes: efc:EFAU004_00208

7. rxn03706 (rxn03706_c), EC 1.13.11.2
   4-Chlorocatechol + O2 => 5-Chloro-2-hydroxymuconic semialdehyde + H+  (cytosol)
   Genes: nno:NONO_c44050